Cardiolipin Biosynthesis CL(i-12:0/i-19:0/i-18:0/i-21:0) (SMP0053555, PW054463)

Organism: Homo sapiens
Category: Disease

Description
Cardiolipin (CL) is an important component of the inner mitochondrial membrane where it constitutes about 20% of the total lipid composition. It is essential for the optimal function of numerous enzymes that are involved in mitochondrial energy metabolism. (Wikipedia) Cardiolipin biosynthesis occurs mainly in the mitochondria, but there also exists an alternative synthesis route for CDP-diacylglycerol that takes place in the endoplasmic reticulum. This second route may supplement this pathway. All membrane-localized enzymes are coloured dark green in the image. First, dihydroxyacetone phosphate (or glycerone phosphate) from glycolysis is used by the cytosolic enzyme glycerol-3-phosphate dehydrogenase [NAD(+)] to synthesize sn-glycerol 3-phosphate. Second, the mitochondrial outer membrane enzyme glycerol-3-phosphate acyltransferase esterifies an acyl-group to the sn-1 position of sn-glycerol 3-phosphate to form 1-acyl-sn-glycerol 3-phosphate (lysophosphatidic acid or LPA). Third, the enzyme 1-acyl-sn-glycerol-3-phosphate acyltransferase converts LPA into phosphatidic acid (PA or 1,2-diacyl-sn-glycerol 3-phosphate) by esterifying an acyl-group to the sn-2 position of the glycerol backbone. PA is then transferred to the inner mitochondrial membrane to continue cardiolipin synthesis. Fourth, magnesium-dependent phosphatidate cytidylyltransferase catalyzes the conversion of PA into CDP-diacylglycerol. Fifth, CDP-diacylglycerol--glycerol-3-phosphate 3-phosphatidyltransferase synthesizes phosphatidylglycerophosphate (PGP). Sixth, phosphatidylglycerophosphatase and protein-tyrosine phosphatase dephosphorylates PGP to form phosphatidylglycerol (PG). Last, cardiolipin synthase catalyzes the synthesis of cardiolipin by transferring a phosphatidyl group from a second CDP-diacylglycerol to PG. It requires a divalent metal cation cofactor. Newly synthesized cardiolipins undergo remodeling, a process carried out by the enzyme tafazzin. A mutated tafazzin gene disrupts this post-synthetic remodeling and causes Barth syndrome (BTHS), an X-linked human disease (PMID: 16973164). BTHS patients seem to lack acyl specificity and consequently, many potential cardiolipin species can exist (PMID: 16226238).

Steps
1. NADH + Dihydroxyacetone phosphate + Hydrogen Ion => NAD + Glycerol 3-phosphate; catalysed by Glycerol-3-phosphate dehydrogenase [NAD(+)], cytoplasmic (GPD1)
2. Isododecanoyl-CoA + Glycerol 3-phosphate => Coenzyme A + LPA(i-12:0/0:0); catalysed by Glycerol-3-phosphate acyltransferase 1, mitochondrial (GPAM)
3. LPA(i-12:0/0:0) + Isononadecanoyl-CoA => Coenzyme A + PA(i-12:0/i-19:0); catalysed by 1-acyl-sn-glycerol-3-phosphate acyltransferase epsilon (AGPAT5)
4. Cytidine triphosphate + PA(i-12:0/i-19:0) => CDP-DG(i-12:0/i-19:0) + Pyrophosphate; catalysed by Phosphatidate cytidylyltransferase 2 (CDS2); EC 2.7.7.41
5. CDP-DG(i-12:0/i-19:0) + Glycerol 3-phosphate => Cytidine monophosphate + PGP(i-12:0/i-19:0); catalysed by CDP-diacylglycerol--glycerol-3-phosphate 3-phosphatidyltransferase, mitochondrial (PGS1); EC 2.7.8.5
6. Water + PGP(i-12:0/i-19:0) => PG(i-12:0/i-19:0) + Phosphate; catalysed by Phosphatidylglycerophosphatase and protein-tyrosine phosphatase 1 (PTPMT1)
7. CDP-DG(i-18:0/i-21:0) + PG(i-12:0/i-19:0) => Cytidine monophosphate + CL(i-12:0/i-19:0/i-18:0/i-21:0); catalysed by Cardiolipin synthase (CRLS1)

Linked pathways
Glycolysis via Dihydroxyacetone phosphate

Proteins
Phosphatidate cytidylyltransferase 2 (CDS2, O95674); Cardiolipin synthase (CRLS1, Q9UJA2); CDP-diacylglycerol--glycerol-3-phosphate 3-phosphatidyltransferase, mitochondrial (PGS1, Q32NB8); Glycerol-3-phosphate acyltransferase 1, mitochondrial (GPAM, Q9HCL2); Glycerol-3-phosphate dehydrogenase [NAD(+)], cytoplasmic (GPD1, P21695); Phosphatidylglycerophosphatase and protein-tyrosine phosphatase 1 (PTPMT1, Q8WUK0); 1-acyl-sn-glycerol-3-phosphate acyltransferase epsilon (AGPAT5, Q9NUQ2)

Metabolites
CDP-DG(i-12:0/i-19:0); CDP-DG(i-18:0/i-21:0); CL(i-12:0/i-19:0/i-18:0/i-21:0); Coenzyme A; Cytidine monophosphate; Cytidine triphosphate; Dihydroxyacetone phosphate; Glycerol 3-phosphate; Hydrogen Ion; Isododecanoyl-CoA; Isononadecanoyl-CoA; LPA(i-12:0/0:0); NAD; NADH; PA(i-12:0/i-19:0); PG(i-12:0/i-19:0); PGP(i-12:0/i-19:0); Phosphate; Pyrophosphate; Water

References
PMID 16678169, PMID 21173190, PMID 22409430, PMID 18238778, PMID 16460752, PMID 24549054, PMID 7772607, PMID 14702039, PMID 17974005